MetaCyc:sucrose biosynthesis I (from photosynthesis) in an organism or community that the file does not name
Subsystem of Model Exported from COBRA Toolbox (emilpaulitz/PCM), a genome-scale metabolic model of an organism or community that the file does not name. It holds 19 reactions and 9 genes.

- H2O, water + Fructose 1,6-bisphosphate + 4.18011 prot_G00711 -> Orthophosphate + 2 H+, proton + D-Fructose 6-phosphate in the chloroplast. D-Fructose-1,6-bisphosphate 1-phosphohydrolase (EC 3.1.3.11), encoded by ATAre_1_3G49110. Rhea 11064, 11065; KEGG R00762; MetaNetX MNXR147046.
- NADH + H+, proton + 3-Phospho-D-glyceroyl phosphate + 0.140667 prot_G00242 -> Orthophosphate + Glyceraldehyde 3-phosphate + NAD+ in the chloroplast. D-glyceraldehyde-3-phosphate:NAD+ oxidoreductase (phosphorylating) (reversible) (EC 1.2.1.12, 1.2.1.59), encoded by ATAre_1_1G25000. Rhea 10300, 10301; KEGG R01061; MetaNetX MNXR191943.
- Orthophosphate + Glyceraldehyde 3-phosphate + NAD+ + 0.0862292 prot_G00242 -> NADH + H+, proton + 3-Phospho-D-glyceroyl phosphate in the chloroplast. D-glyceraldehyde-3-phosphate:NAD+ oxidoreductase (phosphorylating) (EC 1.2.1.12, 1.2.1.59), encoded by ATAre_1_1G25000. Rhea 10300, 10301; KEGG R01061; MetaNetX MNXR191943.
- NADH + H+, proton + 3-Phospho-D-glyceroyl phosphate + 0.140475 prot_G00227 -> Orthophosphate + Glyceraldehyde 3-phosphate + NAD+ in the chloroplast. D-glyceraldehyde-3-phosphate:NAD+ oxidoreductase (phosphorylating) (reversible) (EC 1.2.1.12, 1.2.1.59), encoded by ATAre_1_1G70380. Rhea 10300, 10301; KEGG R01061; MetaNetX MNXR191943.
- Orthophosphate + Glyceraldehyde 3-phosphate + NAD+ + 0.0861111 prot_G00227 -> NADH + H+, proton + 3-Phospho-D-glyceroyl phosphate in the chloroplast. D-glyceraldehyde-3-phosphate:NAD+ oxidoreductase (phosphorylating) (EC 1.2.1.12, 1.2.1.59), encoded by ATAre_1_1G70380. Rhea 10300, 10301; KEGG R01061; MetaNetX MNXR191943.
- 4 H+, proton + glycerone phosphate + Glyceraldehyde 3-phosphate + 1.22417 prot_G00621 -> Fructose 1,6-bisphosphate in the chloroplast. D-fructose-1,6-bisphosphate D-glyceraldehyde-3-phosphate-lyase (glycerone-phosphate-forming) (reversible) (EC 4.1.2.13), encoded by ATAre_1_2G10120. Rhea 14729, 14730; KEGG R01068; MetaNetX MNXR153519.
- Fructose 1,6-bisphosphate + 0.151835 prot_G00621 -> 4 H+, proton + glycerone phosphate + Glyceraldehyde 3-phosphate in the chloroplast. D-fructose-1,6-bisphosphate D-glyceraldehyde-3-phosphate-lyase (glycerone-phosphate-forming) (EC 4.1.2.13), encoded by ATAre_1_2G10120. Rhea 14729, 14730; KEGG R01068; MetaNetX MNXR153519.
- 4 H+, proton + glycerone phosphate + Glyceraldehyde 3-phosphate + 1.23965 prot_G00488 -> Fructose 1,6-bisphosphate in the chloroplast. D-fructose-1,6-bisphosphate D-glyceraldehyde-3-phosphate-lyase (glycerone-phosphate-forming) (reversible) (EC 4.1.2.13), encoded by ATAre_1_2G20810. Rhea 14729, 14730; KEGG R01068; MetaNetX MNXR153519.
- Fructose 1,6-bisphosphate + 0.153755 prot_G00488 -> 4 H+, proton + glycerone phosphate + Glyceraldehyde 3-phosphate in the chloroplast. D-fructose-1,6-bisphosphate D-glyceraldehyde-3-phosphate-lyase (glycerone-phosphate-forming) (EC 4.1.2.13), encoded by ATAre_1_2G20810. Rhea 14729, 14730; KEGG R01068; MetaNetX MNXR153519.
- 4 H+, proton + glycerone phosphate + Glyceraldehyde 3-phosphate + 1.24274 prot_G01188 -> Fructose 1,6-bisphosphate in the chloroplast. D-fructose-1,6-bisphosphate D-glyceraldehyde-3-phosphate-lyase (glycerone-phosphate-forming) (reversible) (EC 4.1.2.13), encoded by ATAre_1_4G45470. Rhea 14729, 14730; KEGG R01068; MetaNetX MNXR153519.
- Fructose 1,6-bisphosphate + 0.154139 prot_G01188 -> 4 H+, proton + glycerone phosphate + Glyceraldehyde 3-phosphate in the chloroplast. D-fructose-1,6-bisphosphate D-glyceraldehyde-3-phosphate-lyase (glycerone-phosphate-forming) (EC 4.1.2.13), encoded by ATAre_1_4G45470. Rhea 14729, 14730; KEGG R01068; MetaNetX MNXR153519.
- Adenosine 5-diphosphate + 3-Phospho-D-glyceroyl phosphate + 0.00435941 prot_G00121 -> Adenosine 5-triphosphate + 3-Phosphoglycerate in the chloroplast. ATP:3-phospho-D-glycerate 1-phosphotransferase (reversible) (EC 2.7.2.3), encoded by ATAre_1_1G50000. Rhea 14801, 14802; KEGG R01512; MetaNetX MNXR191159.
- Adenosine 5-triphosphate + 3-Phosphoglycerate + 0.135518 prot_G00121 -> Adenosine 5-diphosphate + 3-Phospho-D-glyceroyl phosphate in the chloroplast. ATP:3-phospho-D-glycerate 1-phosphotransferase (EC 2.7.2.3), encoded by ATAre_1_1G50000. Rhea 14801, 14802; KEGG R01512; MetaNetX MNXR191159.
- Adenosine 5-diphosphate + 3-Phospho-D-glyceroyl phosphate + 0.00436922 prot_G00924 -> Adenosine 5-triphosphate + 3-Phosphoglycerate in the chloroplast. ATP:3-phospho-D-glycerate 1-phosphotransferase (reversible) (EC 2.7.2.3), encoded by ATAre_1_3G21500. Rhea 14801, 14802; KEGG R01512; MetaNetX MNXR191159.
- Adenosine 5-triphosphate + 3-Phosphoglycerate + 0.135823 prot_G00924 -> Adenosine 5-diphosphate + 3-Phospho-D-glyceroyl phosphate in the chloroplast. ATP:3-phospho-D-glycerate 1-phosphotransferase (EC 2.7.2.3), encoded by ATAre_1_3G21500. Rhea 14801, 14802; KEGG R01512; MetaNetX MNXR191159.
- UDP-Glucose + D-Fructose 6-phosphate + 0.448197 prot_standard -> Uridine diphosphate + H+, proton + Sucrose 6'-phosphate in the chloroplast. UDP-glucose:D-fructose-6-phosphate 2-alpha-D-glucosyltransferase (EC 2.4.1.14), no gene assigned. Rhea 22172, 22173; KEGG R00766; MetaNetX MNXR152236. Evidence and GPR from Uniprot or BRENDA
- H2O, water + Sucrose 6'-phosphate + 0.448197 prot_standard -> Orthophosphate + 2 H+, proton + Sucrose in the chloroplast. sucrose-6F-phosphate phosphohydrolase (EC 3.1.3.24), no gene assigned. Rhea 19289, 19290; KEGG R00805; MetaNetX MNXR146446. Evidence and GPR from Uniprot or BRENDA
- D-Fructose 6-phosphate + 0.0239568 prot_G01040 -> alpha-D-Glucose 6-phosphate in the chloroplast. alpha-D-Glucose 6-phosphate ketol-isomerase (reversible) (EC 5.3.1.9), encoded by ATAre_1_4G31250. Rhea 11816, 11817; KEGG R02740; MetaNetX MNXR197739.
- alpha-D-Glucose 6-phosphate + 0.00467626 prot_G01040 -> D-Fructose 6-phosphate in the chloroplast. alpha-D-Glucose 6-phosphate ketol-isomerase (EC 5.3.1.9), encoded by ATAre_1_4G31250. Rhea 11816, 11817; KEGG R02740; MetaNetX MNXR197739.

Genes: ATAre_1_3G49110, ATAre_1_1G25000, ATAre_1_1G70380, ATAre_1_2G10120, ATAre_1_2G20810, ATAre_1_4G45470, ATAre_1_1G50000, ATAre_1_3G21500, ATAre_1_4G31250